KBase model GCF_000500935.1: Riboflavin metabolism
Organism: Spiroplasma apis B31
9 reactions and 2 genes.
The model file names no subsystems; reactions are grouped by the subsystem or pathway that their identifiers have in BiGG, VMH, KEGG or MetaCyc, so a group may be only a fragment of its pathway.

- 3 H2O + GTP -> PPi + Formate + 3 H+ + 2,5-Diamino-6-(5'-phosphoribosylamino)-4-pyrimidineone in the cytosol. GTP 7,8-8,9-dihydrolase (diphosphate-forming) (EC 3.5.4.25), no gene assigned.
- H2O + H+ + 2,5-Diamino-6-(5'-phosphoribosylamino)-4-pyrimidineone -> NH3 + 5-Amino-6--5-phosphoribosylaminouracil in the cytosol. 2,5-Diamino-6-hydroxy-4-(5-phosphoribosylamino)-pyrimidine 2-aminohydrolase (EC 3.5.4.26), no gene assigned.
- NADPH + H+ + 5-Amino-6--5-phosphoribosylaminouracil -> NADP + 5-Amino-6--5-phosphoribitylaminouracil in the cytosol. 5-amino-6-(5-phosphoribitylamino)uracil:NADP+ 1'-oxidoreductase (EC 1.1.1.193), no gene assigned.
- H2O + 5-Amino-6--5-phosphoribitylaminouracil -> Phosphate + 4--1-D-Ribitylamino-5-aminouracil in the cytosol. pyrimidine phosphatase (EC 3.1.3.-, 3.1.3.104), no gene assigned.
- 4--1-D-Ribitylamino-5-aminouracil + 3-4-dihydroxy-2-butanone4-phosphate -> 2 H2O + Phosphate + H+ + 6-7-Dimethyl-8--1-D-ribityllumazine in the cytosol. 5-amino-6-(D-ribitylamino)uracil butanedionetransferase (EC 2.5.1.78), no gene assigned.
- H+ + 2 6-7-Dimethyl-8--1-D-ribityllumazine -> Riboflavin + 4--1-D-Ribitylamino-5-aminouracil in the cytosol. 6,7-Dimethyl-8-(1-D-ribityl)lumazine:6,7-dimethyl-8-(1-D-ribityl)lumazine 2,3-butanediyltransferase (EC 2.5.1.9), no gene assigned.
- ATP + Riboflavin <-> ADP + FMN + H+ in the cytosol. ATP:riboflavin 5'-phosphotransferase (EC 2.7.1.26), encoded by SAPIS_RS05205 and SAPIS_RS02075.
- ATP + FMN -> PPi + FAD in the cytosol. ATP:FMN adenylyltransferase (EC 2.7.7.2), encoded by SAPIS_RS05205 and SAPIS_RS02075.
- D-Ribulose5-phosphate -> Formate + H+ + 3-4-dihydroxy-2-butanone4-phosphate in the cytosol. D-ribulose 5-phosphate formate-lyase (L-3,4-dihydroxybutan-2-one 4-phosphate-forming) (EC 4.1.99.12), no gene assigned.